S60_minglc_871_04-11-2021 (andreas-wagner-uzh/community-assembly-2022): Tyrosine metabolism
Organism: an organism or community that the file does not name
15 reactions.
The model file names no subsystems; reactions are grouped by the subsystem or pathway that their identifiers have in BiGG, VMH, KEGG or MetaCyc, so a group may be only a fragment of its pathway.

- H2O + 3-Fumarylpyruvate -> Pyruvate + fum in the cytosol. 3-Fumarylpyruvate acylhydrolase, no gene assigned.
- L-Tyrosine -> CO2 + tym in the cytosol. L-Tyrosine carboxy-lyase, no gene assigned.
- H2O + 2-Hydroxyhepta-2,4-dienedioate -> 2,4-Dihydroxyhept-2-enedioate in the cytosol. 2,4-dihydroxyhept-2-enedioate hydro-lyase, no gene assigned.
- 2,4-Dihydroxyhept-2-enedioate -> Pyruvate + 4-Oxobutanoate in the cytosol. rxn01203, no gene assigned.
- O2 + L-Tyrosine + Tetrahydrobiopterin -> H2O + Dihydrobiopterin + L-Dopa in the cytosol. L-Tyrosine,tetrahydrobiopterin:oxygen oxidoreductase, no gene assigned.
- H2O + NAD + 5-Carboxymethyl-2-hydroxymuconic semialdehyde <-> NADH + H+ + 5-Carboxymethyl-2-hydroxymuconate in the cytosol. 5-carboxymethyl-2-hydroxymuconic-semialdehyde:NAD+ oxidoreductase, no gene assigned.
- H2O + NAD + 3,4-Dihydroxymandelaldehyde <-> NADH + H+ + Dihydroxymandelic acid in the cytosol. 3,4-Dihydroxymandelaldehyde:NAD+ oxidoreductase, no gene assigned.
- H2O + O2 + dopa -> NH3 + H2O2 + 34dhpac in the cytosol. 4-(2-Aminoethyl)-1,2-benzenediol:oxygen, no gene assigned.
- O2 + 2 p-hydroxyphenylpyruvate -> 2 CO2 + 2 4-Hydroxyphenylacetate in the cytosol. 4-Hydroxyphenylpyruvate:oxygen oxidoreductase (decarboxylating), no gene assigned.
- NADPH + O2 + H+ + 4-Hydroxyphenylacetate -> H2O + NADP + Homogentisate in the cytosol. 4-hydroxyphenylacetate,NADPH:oxygen oxidoreductase (1-hydroxylating), no gene assigned.
- NADH + O2 + H+ + 4-Hydroxyphenylacetate -> H2O + NAD + Homoprotocatechuate in the cytosol. 4-hydroxyphenylacetate,NADH:oxygen oxidoreductase (3-hydroxylating), no gene assigned.
- L-Tyrosine -> NH3 + 4-Coumarate in the cytosol. L-Tyrosine ammonia-lyase, no gene assigned.
- Gentisate <-> CO2 + Quinol in the cytosol. Gentisate carboxy-lyase, no gene assigned.
- p-hydroxyphenylpyruvate -> CO2 + 4-Hydroxyphenylacetaldehyde in the cytosol. 4-hydroxyphenylpyruvate carboxy-lyase, no gene assigned.
- O2 + L-Tyrosine <-> H2O + Dopaquinone in the cytosol. L-Tyrosine,L-dopa:oxygen oxidoreductase, no gene assigned.